Glutathione metabolism in an organism or community that the file does not name
Subsystem of Peptostreptococcaceae_MAG_01_testmultiplegenomes (TheMEMOLab/SalmonMicrobialGenomeAtlas_SMGA), a genome-scale metabolic model of an organism or community that the file does not name. It holds 3 reactions and 3 genes.
The model file names no subsystems; reactions are grouped by the subsystem or pathway that their identifiers have in BiGG, VMH, KEGG or MetaCyc, so a group may be only a fragment of its pathway.

1. glutathione gamma glutamylaminopeptidase (R_rxn00350), EC 2.3.2.2, 3.4.19.13
   L-Glutamate + Cys Gly → H2O + Reduced glutathione  (cytosol)
   Genes: unknown gene

2. glutathione hydrogen peroxide oxidoreductase (R_rxn00205), EC 1.11.1.9
   Hydrogen peroxide + 2 Reduced glutathione → 2 H2O + Oxidized glutathione  (cytosol)
   Genes: Peptostreptococcaceae_MAG_01__testmultiplegenomes.RAST.CDS.585 or Peptostreptococcaceae_MAG_01__testmultiplegenomes.RAST.CDS.586

3. L cysteinylglycine dipeptidase (R_rxn00650), EC 3.4.11.1, 3.4.11.2, 3.4.11.23
   H2O + Cys Gly ⇌ Glycine + L-Cysteine  (cytosol)
   Genes: Peptostreptococcaceae_MAG_01__testmultiplegenomes.RAST.CDS.1289